One subsystem of Model Exported from COBRA Toolbox (pkocabas80/iPichia2), a genome-scale metabolic model of Komagataella phaffii GS115: 3 reactions and 4 genes.

1. O-linked mannosyl transferase
   gdp-d-mannose + (man)1 (ser/thr)1 -> GDP + (man)2 (ser/thr)1  (Golgi apparatus)

2. O-linked mannosyl transferase
   gdp-d-mannose + (man)2 (ser/thr)1 -> GDP + (man)3 (ser/thr)1  (Golgi apparatus)

3. dolichyl-phosphate-mannose-protein mannosyltransferase
   dolichyl phosphate d-mannose <-> dolichyl phosphate + h+ + (man)1 (ser/thr)1  (endoplasmic reticulum)
   Genes: PAS_chr2-1_0256 or PAS_chr2-1_0212 or PAS_chr4_0777 or PAS_chr1-1_0286

Genes: PAS_chr2-1_0256, PAS_chr2-1_0212, PAS_chr4_0777, PAS_chr1-1_0286

Subsystem: Glycosylation pathway